# Lipopolysaccharide biosynthesis - Chryseobacterium sp.
KEGG pathway chra00540
Organism: Chryseobacterium sp. (Prokaryotes > Bacteria > Bacteroidota > Chryseobacterium)
The steps and any description are KEGG's general ones. This genome's genes are matched to them by orthology.
Only part of this genome's gene assignments is listed here.
Class: Metabolism > Glycan biosynthesis and metabolism

KDO2-lipid A biosynthesis, Raetz pathway, LpxL-LpxM type (module M00060, partly present)
1. UDP-N-acetyl-alpha-D-glucosamine => UDP-3-O-(3-hydroxytetradecanoyl)-N-acetylglucosamine. (3R)-3-Hydroxytetradecanoyl-[acyl-carrier protein] + UDP-N-acetyl-alpha-D-glucosamine <=> Acyl-carrier protein + UDP-3-O-(3-hydroxytetradecanoyl)-N-acetylglucosamine (R04567, EC 2.3.1.129). Catalysed by UDP-N-acetylglucosamine acyltransferase: lpxA (F7R58_03920).
2. UDP-3-O-(3-hydroxytetradecanoyl)-N-acetylglucosamine => UDP-3-O-(3-hydroxytetradecanoyl)-D-glucosamine. UDP-3-O-(3-hydroxytetradecanoyl)-N-acetylglucosamine + H2O <=> UDP-3-O-(3-hydroxytetradecanoyl)-D-glucosamine + Acetate (R04587, EC 3.5.1.108). Catalysed by UDP-3-O-[3-hydroxymyristoyl] N-acetylglucosamine deacetylase / 3-hydroxyacyl-[acyl-carrier-protein] dehydratase: F7R58_03915.
3. UDP-3-O-(3-hydroxytetradecanoyl)-D-glucosamine => UDP-2,3-bis(3-hydroxytetradecanoyl)glucosamine. UDP-3-O-(3-hydroxytetradecanoyl)-D-glucosamine + (3R)-3-Hydroxytetradecanoyl-[acyl-carrier protein] <=> UDP-2,3-bis(3-hydroxytetradecanoyl)glucosamine + Acyl-carrier protein (R04550, EC 2.3.1.191). Catalysed by UDP-3-O-[3-hydroxymyristoyl] glucosamine N-acyltransferase: lpxD (F7R58_03910), F7R58_03935.
4. UDP-2,3-bis(3-hydroxytetradecanoyl)glucosamine => Lipid X. UDP-2,3-bis(3-hydroxytetradecanoyl)glucosamine + H2O <=> UMP + Lipid X (R04549, EC 3.6.1.54). Catalysed by UDP-2,3-diacylglucosamine hydrolase: F7R58_09765.
5. UDP-2,3-bis(3-hydroxytetradecanoyl)glucosamine + Lipid X => Lipid A disaccharide. UDP-2,3-bis(3-hydroxytetradecanoyl)glucosamine + Lipid X <=> UDP + Lipid A disaccharide (R04606, EC 2.4.1.182). Catalysed by lipid-A-disaccharide synthase: lpxB (F7R58_10825).
6. Lipid A disaccharide => 2,3,2'3'-Tetrakis(3-hydroxytetradecanoyl)-D-glucosaminyl-1,6-beta-D-glucosamine 1,4'-bisphosphate. ATP + Lipid A disaccharide <=> ADP + 2,3,2'3'-Tetrakis(3-hydroxytetradecanoyl)-D-glucosaminyl-1,6-beta-D-glucosamine 1,4'-bisphosphate (R04657, EC 2.7.1.130). Catalysed by tetraacyldisaccharide 4'-kinase: lpxK (F7R58_02370).
7. 2,3,2'3'-Tetrakis(3-hydroxytetradecanoyl)-D-glucosaminyl-1,6-beta-D-glucosamine 1,4'-bisphosphate => 3-Deoxy-D-manno-octulosonyl-lipid IV(A). 2,3,2'3'-Tetrakis(3-hydroxytetradecanoyl)-D-glucosaminyl-1,6-beta-D-glucosamine 1,4'-bisphosphate + CMP-3-deoxy-D-manno-octulosonate <=> 3-Deoxy-D-manno-octulosonyl-lipid IV(A) + CMP (R04658, EC 2.4.99.12). Catalysed by 3-deoxy-D-manno-octulosonic-acid transferase: F7R58_10920.
8. 3-Deoxy-D-manno-octulosonyl-lipid IV(A) => KDO2-lipid IVA. 3-Deoxy-D-manno-octulosonyl-lipid IV(A) + CMP-3-deoxy-D-manno-octulosonate <=> KDO2-lipid IVA + CMP (R05074, EC 2.4.99.13). Catalysed by 3-deoxy-D-manno-octulosonic-acid transferase: F7R58_10920.
9. KDO2-lipid IVA => Lauroyl-KDO2-lipid IV(A). Dodecanoyl-[acyl-carrier protein] + KDO2-lipid IVA <=> Lauroyl-KDO2-lipid IV(A) + Acyl-carrier protein (R05146, EC 2.3.1.241). Catalysed by Kdo2-lipid IVA lauroyltransferase/acyltransferase: F7R58_03685.
10. Lauroyl-KDO2-lipid IV(A) => KDO2-lipid A. Reaction R05075.

Further reactions
  Octadecanoyl-[acyl-carrier protein] + H. pylori KDO2-lipid IVA <=> Stearoyl-KDO2-lipid IVA + Acyl-carrier protein (R12193, EC 2.3.1.-). Catalysed by Kdo2-lipid IVA lauroyltransferase/acyltransferase: F7R58_03685.
  3-Deoxy-D-manno-octulosonyl-lipid IV(A) + CMP-3-deoxy-D-manno-octulosonate <=> Di[3-deoxy-D-manno-octulosonyl]-lipid IV(A) + CMP (R06285, EC 2.4.99.13). Catalysed by 3-deoxy-D-manno-octulosonic-acid transferase: F7R58_10920.
